Pathway: Cationic antimicrobial peptide (CAMP) resistance - Yersinia enterocolitica subsp. enterocolitica 8081 (serotype 0:8)
KEGG pathway yen01503
Organism: Yersinia enterocolitica subsp. enterocolitica 8081 (serotype 0:8) (Prokaryotes > Bacteria > Enterobacteria > Yersinia)
Genes are placed on KEGG's reference pathway by orthology. The organism may not use every step.
Class: Human Diseases > Drug resistance: antimicrobial

Interactions and regulation (reference wiring, genes placed by orthology)
Key: -> activation, -| inhibition, => induced expression, =| repressed expression, --- binding, -+- dissociation, ..> indirect effect, -/- lost interaction, ... state change.
C18G peptide -> phoQ
phoQ -> phoP
phoP => YE1762 [pagP]; YE2192 [arnB]; pmrF; YE2190 [arnA]; YE2189 [arnD]; YE2188 [arnT]; YE2187 [arnE]; YE2186 [arnF]
YE4052 [prtC] -| LL-37
basS -> basR
basR => YE2192 [arnB]; pmrF; YE2190 [arnA]; YE2189 [arnD]; YE2188 [arnT]; YE2187 [arnE]; YE2186 [arnF]; YE2150 [eptA]
sapA --- sapB
sapD --- sapB
sapF --- sapC
cutF -> cpxA
cpxA -> cpxR
cpxR => YE0374 [amiABC]/YE3307 [amiABC]; YE2166 [ldtA_B_C_E]; gsrA; dsbA/YE0789 [dsbA]; ppiA
acrA/YE0443 [acrA]/YE3596 [acrA] --- acrB/YE0444 [acrB]/YE3595 [acrB]
the complex of acrA/YE0443 [acrA]/YE3596 [acrA] + acrB/YE0444 [acrB]/YE3595 [acrB] --- hasF/YE3528 [tolC]
lpxA2/lpxA -> KDO2-lipid A

Genes
phoQ (YE1717): sensor protein kinase [K07637; EC 2.7.13.3]
phoP (YE1718): response regulator protein [K07660]
yhjW (YE4090): putative membrane protein [K12975; EC 2.7.8.42]
YE1762: putative exported protein [K12973; EC 2.3.1.251]
YE2192: conserved hypothteical protein [K07806; EC 2.6.1.87]
pmrF (YE2191): probable glycosyl transferase [K10012; EC 2.4.2.53]
YE2190: probable formyl transferase [K10011; EC 2.1.2.13, 1.1.1.305]
YE2189: conserved hypothetical protein [K13014; EC 3.5.1.-]
YE2188: dolichyl-phosphate-mannose-protein mannosyltransferase-family protein [K07264; EC 2.4.2.43]
YE2187: putative membrane protein [K12962]
YE2186: putative membrane protein [K12963]
basS (YE0422): two-component system sensor protein [K07643; EC 2.7.13.3]
basR (YE0423): two-component system response regulator [K07771]
YE2150: putative membrane protein [K03760; EC 2.7.8.43]
sapA (YE2125): peptide transport periplasmic protein precursor [K19226]
sapB (YE2126): peptide transport system permease protein [K19227]
sapC (YE2127): peptide transport system permease protein [K19228]
sapD (YE2128): peptide transport system ATP-binding protein [K19229]
sapF (YE2129): peptide transport system ATP-binding protein [K19230]
YE4052: metalloprotease [K01406; EC 3.4.24.40]
cutF (YE3259): putative copper homeostasis lipoprotein [K06079]
cpxA (YE0085): two component sensor kinase [K07640; EC 2.7.13.3]
cpxR (YE0086): two component system response regulatory protein [K07662]
YE0374: putative N-acetylmuramoyl-L-alanine amidase-family protein [K01448; EC 3.5.1.28]
YE3307: N-acetylmuramoyl-L-alanine amidase AmiC precursor [K01448; EC 3.5.1.28]
YE2166: putative exported protein [K19236]
gsrA (YE0741): global stress requirement protein GsrA [K04771; EC 3.4.21.107]
dsbA (YE0020): secreted thiol:disulfide interchange protein DsbA [K03673; EC 1.8.4.15]
YE0789: putative thiol:disulfide interchange protein [K03673; EC 1.8.4.15]
ppiA (YE3960): peptidyl-prolyl cis-trans isomerase A [K03767; EC 5.2.1.8]
YE0443: multidrug efflux protein [K03585]
acrA (YE3100): multidrug efflux protein [K03585]
YE3596: putative drug efflux protein [K03585]
YE0444: multidrug efflux protein [K18138]
acrB (YE3101): multidrug efflux protein [K18138]
YE3595: putative integral membrane efflux protein [K18138]
YE3528: putative membrane protein [K12340]
hasF (YE3665): ABC-transporter outer membrane component [K12340]
lpxA2 (YE2286): acyl-[acyl-carrier-protein]--udp-N-acetylglucos amine O-acyltransferase [K00677; EC 2.3.1.129]
lpxA (YE3272): acyl-[acyl-carrier-protein]--UDP-N-acetylglucos amine O-acyltransferase [K00677; EC 2.3.1.129]
